Pentose and glucuronate interconversions in Salmonella enterica subsp enterica serovar Enteritidis str 642044 4 1
Subsystem of AGORA2 Salmonella enterica subsp enterica serovar Enteritidis str 642044 4 1, a genome-scale metabolic model of Salmonella enterica subsp enterica serovar Enteritidis str 642044 4 1, version 2.01. It holds 31 reactions and 54 genes.

1. 2-dehydro-3-deoxy-D-pentonate aldolase (2DDPENGAL)
   2-Dehydro-3-deoxy-L-pentonate <-> glycolaldehyde + Pyruvate  (cytosol)
   Genes: WP_001198739.1

2. 2-Dehydro-3-deoxy-D-fuconate glycolaldehyde (DHDOFGA)
   2-Dehydro-3-deoxy-D-fuconate <-> (R)-lactaldehyde + Pyruvate  (cytosol)
   Genes: WP_001198739.1

3. lacaldehyde reductase (R-propane-1,2-diol forming) (LCARR), EC 1.1.1.77
   H+ + (R)-lactaldehyde + NADH <-> (R)-propane-1,2-diol + NAD+  (cytosol)
   Genes: SEEE4441_RS39310 or WP_000009264.1 or WP_000013564.1

4. Lacaldehyde reductase (R-propane-1,2-diol forming), NADPH (LCARRy), EC 1.1.1.21
   H+ + (R)-lactaldehyde + NADPH <-> (R)-propane-1,2-diol + NADP+  (cytosol)
   Genes: SEEE4441_RS39015

5. arabinose-5-phosphate isomerase (A5PISO), EC 5.3.1.13
   D-ribulose 5-phosphate(2-) <-> D-Arabinose 5-phosphate  (cytosol)
   Genes: SEEE4441_RS40415 or SEEE4441_RS41860

6. ATP:D-arabinose 5-phosphotransferase (ARABDPT)
   D-Arabinose + ATP <-> ADP + D-Arabinose 5-phosphate + H+  (cytosol)
   Genes: SEEE4441_RS24430

7. altronate hydrolase (ALTRH), EC 4.2.1.7
   D-Altronate -> 2-Dehydro-3-deoxy-D-gluconate + H2O  (cytosol)
   Genes: SEEE4441_RS45785

8. 2-dehydro-3-deoxygluconokinase (DDGLK), EC 2.7.1.178, 2.7.1.45
   2-Dehydro-3-deoxy-D-gluconate + ATP -> 2-Dehydro-3-deoxy-D-gluconate 6-phosphate + ADP + H+  (cytosol)
   Genes: SEEE4441_RS29735

9. 2-deoxy-D-gluconate 3-dehydrogenase (DGC3D2)
   2-Dehydro-3-deoxy-D-gluconate + NAD+ <-> 2,5-Diketo-3-deoxy-D-gluconate + H+ + NADH  (cytosol)
   Genes: WP_000602485.1 or SEEE4441_RS41865

10. L-arabinose isomerase (ARAI), EC 5.3.1.4
   L-arabinose <-> L-Ribulose  (cytosol)
   Genes: (SEEE4441_RS29110 or WP_000151703.1) or (SEEE4441_RS39915 or WP_001170622.1 or SEEE4441_RS33605 or SEEE4441_RS38745 or SEEE4441_RS38855)

11. 2-deoxy-D-gluconate 3-dehydrogenase (DOGDH)
   2-Deoxy-D-gluconate + NAD+ <-> 3-Dehydro-2-deoxy-D-gluconate + H+ + NADH  (cytosol)
   Genes: WP_000602485.1 or SEEE4441_RS41865

12. D ribose aldose ketose isomerase (DRIBI)
   D-ribose <-> D-ribulose  (cytosol)
   Genes: SEEE4441_RS34750

13. L-Galactono-1,4-lactone:oxygen 3-oxidoreductase (GLACOR)
   L-Galactono-1,4-lactone + O2 <-> L-ascorbate + Hydrogen peroxide + H+  (cytosol)
   Genes: WP_000853982.1

14. D-Gluconate:NAD+ 5-oxidoreductase (GLCNOR)
   D-gluconate + NAD+ <-> 5-Dehydro-D-gluconate + H+ + NADH  (cytosol)
   Genes: WP_000125686.1 or WP_000998685.1

15. D-Galactono-1,4-lactone hydroxyacylhydrolase (GLHAH)
   gamma-D-Galactonolactone + H2O <-> D-Galactonate + H+  (cytosol)
   Genes: WP_000560527.1

16. ATP:D-galacturonate 1-phosphotransferase (GLRNTPT)
   ATP + D-Galacturonate <-> ADP + D-Galacturonate 1-phosphate  (cytosol)
   Genes: WP_000132082.1

17. glucuronate isomerase (D-glucuronate) (GUI1), EC 5.3.1.12
   D-glucuronate <-> D-Fructuronate  (cytosol)
   Genes: SEEE4441_RS41275 or WP_000190182.1

18. Mannonate oxidoreductase (MANAO), EC 1.1.1.57
   D-Mannonate + NAD+ <-> D-Fructuronate + H+ + NADH  (cytosol)
   Genes: (WP_001181268.1 or SEEE4441_RS41280 or SEEE4441_RS26895) or WP_000437138.1

19. glucuronate isomerase (D-galacturonate) (GUI2), EC 5.3.1.12
   D-Galacturonate <-> D-Tagaturonate  (cytosol)
   Genes: SEEE4441_RS41275 or WP_000190182.1

20. 3-keto-L-gulonate 6-phosphate decarboxylase (KG6PDC), EC 4.1.1.85
   3-keto-L-gulonate-6-phosphate + H+ -> CO2 + L-Xylulose 5-phosphate  (cytosol)
   Genes: SEEE4441_RS31810

21. L-ribulose-5-phosphate 3-epimerase (RB5PE), EC 5.1.3.22, 5.-.-.-
   L-Ribulose 5-phosphate <-> L-Xylulose 5-phosphate  (cytosol)
   Genes: 984218.3.1285_38.peg or 984218.3.1609_37.peg or 984218.3.3384_38.peg

22. D-mannonate hydrolyase (MNNH), EC 4.2.1.8
   D-Mannonate -> 2-Dehydro-3-deoxy-D-gluconate + H2O  (cytosol)
   Genes: SEEE4441_RS41285 or WP_000815479.1

23. ATP:D-ribulose-5-phosphate 1-phosphotransferase (PRKIN), EC 2.7.1.19
   ATP + D-ribulose 5-phosphate(2-) <-> ADP + H+ + D-Ribulose 1,5-bisphosphate  (cytosol)
   Genes: WP_001274690.1 or SEEE4441_RS30940

24. L-ribulose-phosphate 4-epimerase (RBP4E), EC 5.1.3.4
   L-Ribulose 5-phosphate <-> D-xylulose 5-phosphate(2-)  (cytosol)
   Genes: SEEE4441_RS29115 or WP_000893174.1 or WP_001170769.1 or WP_000888705.1

25. Rhamnulokinase (RMK2), EC 2.7.1.5
   ATP + L-xylulose <-> ADP + H+ + L-Xylulose 1-phosphate  (cytosol)
   Genes: WP_000143967.1 or SEEE4441_RS39795

26. UDP galactose:undecaprenyl-phosphate galactose phosphotransferase (UCPGPT)
   Undecaprenyl phosphate + UDP-D-galactose(2-) <-> alpha-D-Galactosyl-diphosphoundecaprenol + UMP  (cytosol)
   Genes: SEEE4441_RS38865 or WP_000368707.1

27. UDP-glucose 4,6-hydro-lyase (UDP-4-dehydro-6-deoxy-D-glucose-forming) (UDPG46HL)
   UDPglucose <-> H2O + UDP-4-dehydro-6-deoxy-D-glucose  (cytosol)
   Genes: WP_000815479.1 or SEEE4441_RS41285

28. UDPglucoseNAD+ oxidoreductase (UDPGDr), EC 1.1.1.22
   H2O + 2 NAD+ + UDPglucose <-> 3 H+ + 2 NADH + UDP-D-glucuronate  (cytosol)
   Genes: SEEE4441_RS38875 or WP_000704825.1

29. xylose isomerase (XYLI1), EC 5.3.1.5
   aldehydo-D-xylose <-> D-xylulose  (cytosol)
   Genes: (SEEE4441_RS29475 or WP_001149563.1) or (SEEE4441_RS32590 or WP_000790036.1)

30. 3-Dehydro-L-gulonate:NAD+ 2-oxidoreductase (3DGUR), EC 1.1.1.130
   3-dehydro-L-gulonate + NADP+ <-> (4R,5S)-4,5,6-trihydroxy-2,3-dioxohexanoate + H+ + NADPH  (cytosol)
   Genes: SEEE4441_RS29440 or SEEE4441_RS29440

31. 2,3 dioxo-L-gulonate reductase (DOGULNR), EC 1.1.1.-
   (4R,5S)-4,5,6-trihydroxy-2,3-dioxohexanoate + H+ + NADH -> 3-dehydro-L-gulonate + NAD+  (cytosol)
   Genes: SEEE4441_RS29440 or SEEE4441_RS29440

Genes: WP_001198739.1, SEEE4441_RS29440, SEEE4441_RS40415, SEEE4441_RS41860, SEEE4441_RS45785, SEEE4441_RS24430, SEEE4441_RS29110, WP_000151703.1, SEEE4441_RS39915, WP_001170622.1, SEEE4441_RS33605, SEEE4441_RS38745, SEEE4441_RS38855, SEEE4441_RS29735, WP_000602485.1, SEEE4441_RS41865, SEEE4441_RS34750, WP_000853982.1, WP_000125686.1, WP_000998685.1, WP_000560527.1, WP_000132082.1, SEEE4441_RS41275, WP_000190182.1, SEEE4441_RS31810, SEEE4441_RS39310, WP_000009264.1, WP_000013564.1, SEEE4441_RS39015, WP_001181268.1, SEEE4441_RS41280, SEEE4441_RS26895, WP_000437138.1, SEEE4441_RS41285, WP_000815479.1, WP_001274690.1, SEEE4441_RS30940, 984218.3.1285_38.peg, 984218.3.1609_37.peg, 984218.3.3384_38.peg, SEEE4441_RS29115, WP_000893174.1, WP_001170769.1, WP_000888705.1, WP_000143967.1, SEEE4441_RS39795, SEEE4441_RS38865, WP_000368707.1, SEEE4441_RS38875, WP_000704825.1, SEEE4441_RS29475, WP_001149563.1, SEEE4441_RS32590, WP_000790036.1